One subsystem of myb71 (jotech/gapseq), a genome-scale metabolic model of an organism or community that the file does not name: 6 reactions and 4 genes.

- ATP + Nicotinamide ribonucleotide <-> PPi + NAD in the cytosol. ATP:nicotinamide-nucleotide adenylyltransferase (EC 2.7.7.18), encoded by MYb71_1_2370.
- Iminoaspartate + Glycerone-phosphate -> 2 H2O + Phosphate + Quinolinate in the cytosol. glycerone phosphate:iminosuccinate alkyltransferase (cyclizing) (EC 2.5.1.72), encoded by MYb71_1_365.
- H+ + PRPP + Quinolinate -> PPi + CO2 + Nicotinate ribonucleotide in the cytosol. Nicotinate-nucleotide:pyrophosphate phosphoribosyltransferase (carboxylating) (EC 2.4.2.19), encoded by MYb71_1_367.
- ATP + Nicotinate ribonucleotide <-> PPi + Deamido-NAD in the cytosol. ATP:nicotinamide-nucleotide adenylyltransferase (EC 2.7.7.18), encoded by MYb71_1_2370.
- NH3 + ATP + Deamido-NAD -> PPi + 2 H+ + NAD + AMP in the cytosol. deamido-NAD+:ammonia ligase (AMP-forming) (EC 6.3.5.1), encoded by MYb71_1_1421.
- H2O + ATP + L-Glutamine + Deamido-NAD -> PPi + 2 H+ + NAD + AMP + L-Glutamate in the cytosol. Deamido-NAD+:L-glutamine amido-ligase (AMP-forming) (EC 6.3.5.1), encoded by MYb71_1_1421.

Subsystem: NAD de novo biosynthesis IV (anaerobic)